Pathway: Biosynthesis of vancomycin group antibiotics - Amycolatopsis sp. FBCC-B4732
KEGG pathway aprt01055
Organism: Amycolatopsis sp. FBCC-B4732 (Prokaryotes > Bacteria > Actinomycetota > Amycolatopsis)
The steps and any description are KEGG's general ones. This genome's genes are matched to them by orthology.
Only part of this genome's gene assignments is listed here.
Class: Metabolism > Metabolism of terpenoids and polyketides

[Reactions]
  dTDP-glucose => dTDP-4-oxo-6-deoxy-D-glucose. dTDP-glucose <=> dTDP-4-oxo-6-deoxy-D-glucose + H2O (R06513, EC 4.2.1.46). Catalysed by dTDP-glucose 4,6-dehydratase: rfbB (MUY14_02415), rfbB (MUY14_22485), rfbB (MUY14_31770).
  dTDP-4-oxo-6-deoxy-D-glucose => dTDP-3,4-dioxo-2,6-dideoxy-D-glucose. dTDP-4-oxo-6-deoxy-D-glucose <=> dTDP-3,4-dioxo-2,6-dideoxy-D-glucose + H2O (R05518, EC 4.2.1.159). Catalysed by dTDP-4-dehydro-6-deoxy-alpha-D-glucopyranose 2,3-dehydratase: MUY14_22470.
  dTDP-3-amino-2,3,6-trideoxy-C-methyl-D-erythro-hexopyranos-4-ulose <=> dTDP-L-4-oxovancosamine (R06628, EC 5.1.3.-). Catalysed by 5-epimerase: MUY14_19250, MUY14_44490.
